GDP-mannose biosynthesis in an organism or community that the file does not name
Subsystem of BO (cumbof/muODE), a genome-scale metabolic model of an organism or community that the file does not name. It holds 8 reactions and 5 genes.

1. D-glucose-6-phosphate aldose-ketose-isomerase, EC 5.3.1.9
   D-glucose-6-phosphate <=> D-fructose-6-phosphate  (cytosol)
   Genes: CP012938_1_2152 or CP012938_1_3254 or CP012938_1_4280

2. D-mannose-6-phosphate aldose-ketose-isomerase, EC 5.3.1.8
   D-mannose-6-phosphate <=> D-fructose-6-phosphate  (cytosol)

3. beta-D-Glucose 6-phosphate ketol-isomerase, EC 5.3.1.9
   beta-D-Glucose 6-phosphate <=> D-fructose-6-phosphate  (cytosol)
   Genes: CP012938_1_2152 or CP012938_1_3254 or CP012938_1_4280

4. D-Mannose 6-phosphate 1,6-phosphomutase, EC 5.4.2.8
   D-mannose-6-phosphate <=> D-Mannose1-phosphate  (cytosol)
   Genes: CP012938_1_1607

5. GTP:alpha-D-mannose-1-phosphate guanylyltransferase, EC 2.7.7.13
   GTP + D-Mannose1-phosphate => PPi + GDP-mannose  (cytosol)
   Genes: CP012938_1_2780

6. alpha-D-Glucose 6-phosphate ketol-isomerase, EC 5.3.1.9
   D-glucose-6-phosphate <=> beta-D-Glucose 6-phosphate  (cytosol)
   Genes: CP012938_1_2152 or CP012938_1_3254 or CP012938_1_4280

7. D-mannose-6-phosphate aldose-ketose-isomerase, EC 5.3.1.8
   D-mannose-6-phosphate <=> 6-O-phosphonato-beta-D-fructofuranose  (cytosol)

8. alpha-D-Glucose 6-phosphate ketol-isomerase, EC 5.3.1.9
   6-O-phosphonato-alpha-D-glucopyranose <=> 6-O-phosphonato-beta-D-fructofuranose  (cytosol)
   Genes: CP012938_1_2152 or CP012938_1_3254 or CP012938_1_4280

Genes: CP012938_1_2152, CP012938_1_3254, CP012938_1_4280, CP012938_1_2780, CP012938_1_1607